Androgen and estrogen metabolism in Arabidopsis thaliana
Subsystem of AraGEM (desmondlun/MOST), a genome-scale metabolic model of Arabidopsis thaliana. It holds 5 reactions and 12 genes.

reaction | equation | compartment | EC | gene rule | PMID
omega-3 fatty acid desaturase, chloroplast (FAD7) (FADD) | 19-Oxotestosterone -> Estradiol-17beta + Formate | cytosol | 1.14.14.1 | - | -
short-chain dehydrogenase/reductase (SDR) family protein | 11beta-Hydroxyandrost-4-ene-3,17-dione + NAD+ -> Adrenosterone + NADH + H+_c | cytosol | 1.1.1.146 | HSD2 [AT3G47350] | -
omega-3 fatty acid desaturase, chloroplast (FAD7) (FADD) | 19-Oxoandrost-4-ene-3,17-dione + H+_c + Oxygen_c + NADPH -> Estrone + Formate + NADP+ + H2O_c | cytosol | 1.14.14.1 | - | -
omega-3 fatty acid desaturase, chloroplast (FAD7) (FADD) | 3beta-Hydroxyandrost-5-en-17-one + H+_c + Oxygen_c + NADPH -> 16alpha-Hydroxydehydroepiandrosterone + NADP+ + H2O_c | cytosol | 1.14.99.- | PDS3 [AT4G14210] | -
protein arginine N-methyltransferase family protein | 2-Hydroxyestradiol-17beta + S-Adenosyl-L-methionine -> 2-Methoxyestradiol-17beta + S-Adenosyl-L-homocysteine | cytosol | 2.1.1.- | AT1G50000 or PRMT1A [AT2G19670] or DIM1A [AT2G47420] or AT3G13180 or PRMT6 [AT3G20020] or AT3G27180 or PRMT7 [AT4G16570] or PRMT11 [AT4G29510] or AT5G57300 or DIM1B [AT5G66360] | -